One subsystem of Path2Models BMID000000142615, a genome-scale metabolic model of Eubacterium rectale M104/1: 32 reactions and 24 genes.
The model assigns no subsystems; reactions are grouped by the KEGG pathway of their KEGG reaction, so a group may be only a fragment of its pathway. Arrows are two-way because the pipeline did not curate directions.

reaction | equation | compartment | EC | gene rule | PMID
2-(Nomega-L-arginino)succinate arginine-lyase (fumarate-forming) | L-argininium(1+) + fumarate(2-) <=> (N(omega)-L-arginino)succinate(1-) | intracellular | 4.3.2.1 | ERE_31560 | -
L-Citrulline:L-aspartate ligase (AMP-forming) | H(+) + diphosphate(3-) + AMP + (N(omega)-L-arginino)succinate(1-) <=> L-citrulline zwitterion + ATP + L-aspartate(1-) | intracellular | 6.3.4.5 | ERE_27170 | -
Carbamoyl-phosphate:L-ornithine carbamoyltransferase | H(+) + L-citrulline zwitterion + phosphate <=> L-ornithinium(1+) + carbamoyl phosphate(2-) | intracellular | 2.1.3.3 | ERE_02140 | -
N2-Acetyl-L-ornithine:L-glutamate N-acetyltransferase | L-ornithinium(1+) + N-acetyl-L-glutamate(2-) <=> N(2)-acetyl-L-ornithine zwitterion + L-glutamate | intracellular | 2.3.1.35 | ERE_19040 | -
N2-Acetyl-L-ornithine:2-oxoglutarate aminotransferase | 2-oxoglutarate + N(2)-acetyl-L-ornithine zwitterion <=> 2-acetamido-5-oxopentanoate + L-glutamate | intracellular | 2.6.1.11 | ERE_02770 or ERE_27130 | -
N-acetyl-L-glutamate-5-semialdehyde:NADP+ 5-oxidoreductase (phosphrylating) | H(+) + N-acetyl-L-gamma-glutamyl phosphate(3-) + NADPH <=> 2-acetamido-5-oxopentanoate + NADP(+) + phosphate | intracellular | 1.2.1.38 | ERE_27160 | -
L-Glutamate:NADP+ oxidoreductase (deaminating) | H2O + NADP(+) + L-glutamate <=> H(+) + NH4(+) + 2-oxoglutarate + NADPH | intracellular | 1.4.1.13, 1.4.1.2, 1.4.1.3, 1.4.1.4 | ERE_13290 or ERE_24010 or ERE_28310 or ERE_30440 | -
L-erythro-4-hydroxyglutamate:2-oxoglutarate aminotransferase | 2-oxoglutarate + 4-hydroxy-L-glutamate(1-) <=> L-glutamate + D-4-hydroxy-2-oxoglutarate | intracellular | 2.6.1.1, 2.6.1.23 | ERE_24010 | -
D-4-Hydroxy-2-oxoglutarate glyoxylate-lyase | pyruvate + glyoxylate <=> D-4-hydroxy-2-oxoglutarate | intracellular | 4.1.1.3, 4.1.2.14, 4.1.3.16 | ERE_26940 or ERE_09610 | -
D-Aspartate:2-oxoglutarate aminotransferase | 4-hydroxy-L-glutamate(1-) + oxaloacetate <=> D-4-hydroxy-2-oxoglutarate + D-aspartate(1-) | intracellular | 2.6.1.21 | ERE_24010 | -
L-Glutamate:ammonia ligase (ADP-forming) | H(+) + L-glutamine zwitterion + ADP + phosphate <=> NH4(+) + ATP + L-glutamate | intracellular | 6.3.1.2 | ERE_08120 or ERE_22860 | -
acetyl-CoA:L-glutamate N-acetyltransferase | H(+) + CoA + N-acetyl-L-glutamate(2-) <=> acetyl-CoA(4-) + L-glutamate | intracellular | 2.1.4.1, 2.3.1.1 | ERE_19040 | -
ATP:L-glutamate 5-phosphotransferase | ATP + L-glutamate <=> L-gamma-glutamyl phosphate(2-) + ADP | intracellular | 2.7.2.11 | ERE_26780 | -
L-glutamate-5-semialdehyde:NADP+ 5-oxidoreductase (phosphorylating) | H(+) + L-gamma-glutamyl phosphate(2-) + NADPH <=> L-glutamic 5-semialdehyde zwitterion + NADP(+) + phosphate | intracellular | 1.2.1.41 | ERE_26750 | -
L-Proline:NADP+ 5-oxidoreductase | 2 H(+) + (S)-1-pyrroline-5-carboxylate + NADPH <=> L-proline + NADP(+) | intracellular | 1.5.1.2 | ERE_19020 | -
trans-4-Hydroxy-L-proline:NADP+ 5-oxidoreductase | H(+) + H(+) + NADPH + 1-pyrroline-3-hydroxy-5-carboxylate <=> NADP(+) + trans-4-hydroxy-L-proline zwitterion | intracellular | 1.5.1.12, 1.5.1.2 | ERE_19020 | -
trans-4-Hydroxy-L-proline:NAD+ 5-oxidoreductase | H(+) + H(+) + NADH(2-) + 1-pyrroline-3-hydroxy-5-carboxylate <=> NAD(+) + trans-4-hydroxy-L-proline zwitterion | intracellular | 1.5.1.12, 1.5.1.2 | ERE_19020 | -
trans-4-Hydroxy-L-proline:(acceptor) oxidoreductase | H(+) + FADH2 + 1-pyrroline-3-hydroxy-5-carboxylate <=> trans-4-hydroxy-L-proline zwitterion + FAD | intracellular | 1.5.-.-, 1.5.1.12, 1.5.99.8 | ERE_19020 | -
L-Proline:NAD+ 5-oxidoreductase | H(+) + H(+) + NADH(2-) + (S)-1-pyrroline-5-carboxylate <=> L-proline + NAD(+) | intracellular | 1.5.1.2, 1.5.99.8 | ERE_19020 | -
L-glutamate:NAD+ oxidoreductase (deaminating) | H2O + NAD(+) + L-glutamate <=> H(+) + NADH(2-) + NH4(+) + 2-oxoglutarate | intracellular | 1.4.1.2, 1.4.1.3, 1.4.1.4 | ERE_13290 or ERE_24010 or ERE_28310 or ERE_30440 | -
ATP:carbamate phosphotransferase | 2 H(+) + carbamoyl phosphate(2-) + ADP <=> CO(2) + NH4(+) + ATP | intracellular | 2.7.2.2 | ERE_08620 | -
N-Carbamoylputrescine amidohydrolase | 2 H(+) + N-carbamoylputrescinium(1+) + H2O <=> putrescine + CO(2) + NH4(+) | intracellular | 3.5.1.53 | ERE_14620 | -
carboxyspermidine carboxy-lyase (spermidine-forming) | H(+) + carboxyspermidine <=> spermidine(3+) + CO(2) | intracellular | 4.1.1.-, 4.1.1.96 | ERE_14640 | -
carboxynorspermidine carboxy-lyase (norspermidine-forming) | H(+) + carboxynorspermidine <=> CO(2) + bis(3-azaniumylpropyl)azanium | intracellular | 4.1.1.-, 4.1.1.96 | ERE_14640 | -
Carbon-dioxide:ammonia ligase (ADP-forming,carbamate-phosphorylating) | 3 H(+) + carbamoyl phosphate(2-) + 2 ADP + phosphate <=> CO(2) + NH4(+) + H2O + 2 ATP | intracellular | 6.3.4.16 | ERE_08620 | -
Agmatine iminohydrolase | H2O + agmatinium(2+) <=> N-carbamoylputrescinium(1+) + NH4(+) | intracellular | 3.5.3.12 | ERE_14630 | -
L-Glutamine amidohydrolase | H2O + L-glutamine zwitterion <=> NH4(+) + L-glutamate | intracellular | 1.4.1.13, 1.4.7.1, 3.5.1.2, 3.5.1.38, 4.3.3.6, 6.3.5.4, 6.3.5.5 | ERE_08120 or ERE_22860 | -
S-adenosylmethioninamine:putrescine 3-aminopropyltransferase | H(+) + spermidine(3+) + 5'-S-methyl-5'-thioadenosine <=> putrescine + S-adenosylmethioninaminium | intracellular | 2.5.1.16 | ERE_14660 | -
S-adenosylmethioninamine:spermidine 3-aminopropyltransferase | H(+) + 5'-S-methyl-5'-thioadenosine + spermine(4+) <=> spermidine(3+) + S-adenosylmethioninaminium | intracellular | 2.5.1.16, 2.5.1.22 | ERE_14660 | -
L-proline:(acceptor) oxidoreductase | H(+) + AH2 + (S)-1-pyrroline-5-carboxylate <=> L-proline + an oxidized electron acceptor | intracellular | 1.5.99.8 | ERE_19020 | -
N2-Acetyl-L-ornithine amidohydrolase | H2O + N(2)-acetyl-L-ornithine zwitterion <=> L-ornithinium(1+) + acetate | intracellular | 3.5.1.14, 3.5.1.16 | ERE_19040 | -
ATP:N-acetyl-L-glutamate 5-phosphotransferase | ATP + N-acetyl-L-glutamate(2-) <=> N-acetyl-L-gamma-glutamyl phosphate(3-) + ADP | intracellular | 2.7.2.8 | ERE_27140 | -

Subsystem: Arginine and proline metabolism